E. coli iJR904 (bioasp/meneco-pp): Alternate Carbon Metabolism
Organism: an organism or community that the file does not name
165 reactions.
The model file names no subsystems; reactions are grouped by the subsystem or pathway that their identifiers have in BiGG, VMH, KEGG or MetaCyc, so a group may be only a fragment of its pathway.

1. 3-hydroxycinnamate hydroxylase (3HCINNMH), EC 1.14.13.127
   3-hydroxycinnamic acid + H+ + NADH + O2 => 2,3-dihydroxicinnamic acid + H2O + NAD+  (cytosol)

2. 2,3-dihydroxycinnamate 1,2-dioxygenase (DHCINDO), EC 1.13.11.16
   2,3-dihydroxicinnamic acid + O2 => H+ + 2-hydroxy-6-ketononatrienedioate  (cytosol)

3. 2-hydroxy-6-ketononotrienedioate hydrolase (HKNTDH), EC 3.7.1.14
   H2O + 2-hydroxy-6-ketononatrienedioate => H+ + 2-Oxopent-4-enoate + Fumarate  (cytosol)

4. Arabinose-5-phosphate isomerase (A5PISO), EC 5.3.1.13
   ru5p-D <=> D-Arabinose 5-phosphate  (cytosol)

5. Alpha-amylase (AAMYL)
   1,4-alpha-D-glucan => Maltohexaose  (cytosol)

6. Amylomaltase (maltohexaose) (AMALT4), EC 2.4.1.25
   Maltose C12H22O11 + Maltohexaose => glc-D + Maltoheptaose  (cytosol)

7. Xylose isomerase (XYLI2), EC 5.3.1.5
   glc-D <=> D-Fructose  (cytosol)

8. Hexokinase (D-fructose:ATP) (HEX7), EC 2.7.1.1, 2.7.1.4
   ATP C10H12N5O13P3 + D-Fructose => ADP C10H12N5O10P2 + H+ + D-Fructose 6-phosphate  (cytosol)

9. D-fructose 6-phosphate phosphatase (F6PP)
   D-Fructose 6-phosphate + H2O => Phosphate + D-Fructose  (cytosol)

10. Mannitol-1-phosphate 5-dehydrogenase (M1PD), EC 1.1.1.17
   D-Mannitol 1-phosphate + NAD+ <=> H+ + D-Fructose 6-phosphate + NADH  (cytosol)

11. Mannose-6-phosphate isomerase (MAN6PI), EC 5.3.1.8
   D-Mannose 6-phosphate <=> D-Fructose 6-phosphate  (cytosol)

12. Sorbitol-6-phosphate dehydrogenase (SBTPD), EC 1.1.1.140
   NAD+ + D-Sorbitol 6-phosphate <=> H+ + D-Fructose 6-phosphate + NADH  (cytosol)

13. Maltodextrin glucosidase (maltoheptaose) (MLTG5), EC 3.2.1.20
   H2O + Maltoheptaose => Maltohexaose + glc-D  (cytosol)

14. Maltodextrin glucosidase (maltohexaose) (MLTG4), EC 3.2.1.20
   H2O + Maltohexaose => glc-D + Maltopentaose  (cytosol)

15. Amylomaltase (maltopentaose) (AMALT3), EC 2.4.1.25
   Maltose C12H22O11 + Maltopentaose => Maltohexaose + glc-D  (cytosol)

16. Maltodextrin phosphorylase (maltohexaose) (MLTP2), EC 2.4.1.1
   Maltohexaose + Phosphate <=> D-Glucose 1-phosphate + Maltopentaose  (cytosol)

17. Maltodextrin phosphorylase (maltopentaose) (MLTP1), EC 2.4.1.1
   Maltopentaose + Phosphate <=> D-Glucose 1-phosphate + Maltotetraose  (cytosol)

18. Maltodextrin phosphorylase (maltoheptaose) (MLTP3), EC 2.4.1.1
   Maltoheptaose + Phosphate <=> Maltohexaose + D-Glucose 1-phosphate  (cytosol)

19. Phosphoglucomutase (PGMT), EC 5.4.2.2, 5.4.2.5, 5.4.2.8
   D-Glucose 1-phosphate <=> D-Glucose 6-phosphate  (cytosol)

20. Fructoselysine phosphate deglycase (FRULYSDG)
   Fructoselysine Phosphate + H2O <=> D-Glucose 6-phosphate + lys-L  (cytosol)

21. Alpha,alpha-trehalose-phosphate synthase (UDP-forming) (TRE6PS), EC 2.4.1.15
   D-Glucose 6-phosphate + UDPglucose => Alpha,alpha'-Trehalose 6-phosphate + H+ + UDP C9H11N2O12P2  (cytosol)

22. Trehalose-6-phosphate hydrolase (TRE6PH), EC 3.2.1.122, 3.2.1.93
   H2O + Alpha,alpha'-Trehalose 6-phosphate => D-Glucose 6-phosphate + glc-D  (cytosol)

23. UDPglucose--hexose-1-phosphate uridylyltransferase (UGLT), EC 2.7.7.12
   Alpha-D-Galactose 1-phosphate + UDPglucose <=> D-Glucose 1-phosphate + UDPgalactose  (cytosol)

24. Amylomaltase (maltotetraose) (AMALT2), EC 2.4.1.25
   Maltose C12H22O11 + Maltotetraose => glc-D + Maltopentaose  (cytosol)

25. Maltodextrin glucosidase (maltopentaose) (MLTG3), EC 3.2.1.20, 3.2.1.74
   H2O + Maltopentaose => Maltotetraose + glc-D  (cytosol)

26. Maltodextrin glucosidase (maltotetraose) (MLTG2)
   H2O + Maltotetraose => Maltotriose C18H32O16 + glc-D  (cytosol)

27. Amylomaltase (maltotriose) (AMALT1), EC 2.4.1.25
   Maltose C12H22O11 + Maltotriose C18H32O16 => Maltotetraose + glc-D  (cytosol)

28. Maltodextrin glucosidase (maltotriose) (MLTG1), EC 3.2.1.20
   H2O + Maltotriose C18H32O16 => glc-D + Maltose C12H22O11  (cytosol)

29. Maltose O-acetyltransferase (MALTATr), EC 2.3.1.79
   Acetyl-CoA + Maltose C12H22O11 <=> Acetyl-maltose + CoA  (cytosol)

30. Alpha-amylase (periplasm) (AAMYLpp)
   1,4-alpha-D-glucan => Maltohexaose  (periplasm)

31. Arbutin 6-phosphate glucohydrolase (AB6PGH), EC 3.2.1.86
   Arbutin 6-phosphate + H2O => D-Glucose 6-phosphate + Hydroquinone  (cytosol)

32. N-acetylmuramate 6-phosphate hydrolase (ACM6PH), EC 4.2.1.126
   N-acetylmuramate 6-phosphate + H2O => lac-D + N-Acetyl-D-glucosamine 6-phosphate  (cytosol)

33. N-acetylglucosamine-6-phosphate deacetylase (AGDC), EC 3.5.1.25
   N-Acetyl-D-glucosamine 6-phosphate + H2O => Acetate + D-Glucosamine 6-phosphate  (cytosol)

34. N-acetylmannosamine 6-phosphate epimerase (AMANAPEr), EC 5.1.3.9
   N-Acetyl-D-mannosamine 6-phosphate <=> N-Acetyl-D-glucosamine 6-phosphate  (cytosol)

35. N-Acetylneuraminate lyase (ACNML), EC 4.1.3.3
   N-Acetylneuraminate => Pyruvate + N-Acetyl-D-mannosamine  (cytosol)

36. N-acetyl-D-mannosamine kinase (AMANK), EC 2.7.1.60
   N-Acetyl-D-mannosamine + ATP C10H12N5O13P3 => ADP C10H12N5O10P2 + H+ + N-Acetyl-D-mannosamine 6-phosphate  (cytosol)

37. 2-dehydro-3-deoxy-6-phosphogalactonate aldolase (DDPGALA), EC 4.1.2.21, 4.1.2.55
   2-Dehydro-3-deoxy-D-galactonate 6-phosphate <=> Pyruvate + Glyceraldehyde 3-phosphate  (cytosol)

38. Tagatose-bisphosphate aldolase (TGBPA), EC 4.1.2.40
   tagdp-D <=> Glyceraldehyde 3-phosphate + Dihydroxyacetone phosphate  (cytosol)

39. L-fuculose 1-phosphate aldolase (FCLPA), EC 4.1.2.17
   L-Fuculose 1-phosphate <=> lald-L + Dihydroxyacetone phosphate  (cytosol)

40. Glycerol-3-phosphate dehydrogenase (NADP) (G3PD2), EC 1.1.1.94
   Glycerol 3-phosphate + NADP+ <=> H+ + NADPH + Dihydroxyacetone phosphate  (cytosol)

41. Rhamnulose-1-phosphate aldolase (RMPA), EC 4.1.2.19
   L-Rhamnulose 1-phosphate <=> lald-L + Dihydroxyacetone phosphate  (cytosol)

42. Lacaldehyde reductase (S-propane-1,2-diol forming) (LCARS), EC 1.1.1.77
   H+ + lald-L + NADH <=> (S)-Propane-1,2-diol + NAD+  (cytosol)

43. Methylisocitrate lyase (MCITL2), EC 4.1.3.30
   Methylisocitrate <=> Pyruvate + Succinate  (cytosol)

44. Propanoyl-CoA: succinate CoA-transferase (PPCSCT), EC 2.8.3.1
   Propanoyl-CoA + Succinate => Succinyl-CoA + Propionate (n-C3:0)  (cytosol)

45. Acetate-CoA ligase (ADP-forming) (ACCOAL), EC 6.2.1.13
   ATP C10H12N5O13P3 + CoA + Propionate (n-C3:0) => ADP C10H12N5O10P2 + Propanoyl-CoA + Phosphate  (cytosol)

46. 2-methylcitrate synthase (MCITS), EC 2.3.3.5
   H2O + Oxaloacetate + Propanoyl-CoA => H+ + 2-Methylcitrate + CoA  (cytosol)

47. 2-methylcitrate dehydratase (MCITD), EC 4.2.1.79
   2-Methylcitrate => H2O + Cis-2-Methylaconitate  (cytosol)

48. 2-methylisocitrate dehydratase (MICITDr), EC 4.2.1.99
   Cis-2-Methylaconitate + H2O <=> Methylisocitrate  (cytosol)

49. Phosphate acetyltransferase (PTA2), EC 2.3.1.222, 2.3.1.8
   Phosphate + Propanoyl-CoA => Propanoyl phosphate + CoA  (cytosol)

50. Propionate kinase (PPAKr), EC 2.7.2.15
   ADP C10H12N5O10P2 + Propanoyl phosphate <=> ATP C10H12N5O13P3 + Propionate (n-C3:0)  (cytosol)

51. Methylmalonyl-CoA mutase (MMM)
   Succinyl-CoA => (S)-Methylmalonyl-CoA  (cytosol)

52. Methylmalonyl-CoA decarboxylase (MMCD), EC 4.1.1.41, 4.1.1.9
   H+ + (S)-Methylmalonyl-CoA => CO2 + Propanoyl-CoA  (cytosol)

53. Adenosine hydrolase (ADNUC), EC 3.2.2.1, 3.2.2.7, 3.2.2.8
   Adenosine + H2O => rib-D + Adenine  (cytosol)

54. Ribokinase (RBK), EC 2.7.1.15
   ATP C10H12N5O13P3 + rib-D => ADP C10H12N5O10P2 + H+ + Alpha-D-Ribose 5-phosphate  (cytosol)

55. Alcohol dehydrogenase (glycerol) (ALCD19), EC 1.1.1.21, 1.1.1.72
   D-Glyceraldehyde + H+ + NADH <=> NAD+ + Glycerol  (cytosol)

56. Glycerol dehydrogenase (GLYCDx), EC 1.1.1.6
   Glycerol + NAD+ => H+ + Dihydroxyacetone + NADH  (cytosol)

57. Dihydroxyacetone phosphotransferase (DHAPT), EC 2.7.1.121
   Dihydroxyacetone + Phosphoenolpyruvate => Pyruvate + Dihydroxyacetone phosphate  (cytosol)

58. Glycerol kinase (GLYK), EC 2.7.1.30
   ATP C10H12N5O13P3 + Glycerol => ADP C10H12N5O10P2 + H+ + Glycerol 3-phosphate  (cytosol)

59. Glycerol-3-phosphatase (G3PT), EC 3.1.3.2, 3.1.3.21
   Glycerol 3-phosphate + H2O => Phosphate + Glycerol  (cytosol)

60. Aldehyde dehydrogenase (phenylacetaldehyde, NAD) (ALDD19xr), EC 1.2.1.39, 1.2.1.5
   H2O + NAD+ + Phenylacetaldehyde <=> 2 H+ + Phenylacetic acid + NADH  (cytosol)

61. Aldehyde dehydrogenase (propanal, NADP) (ALDD3y)
   H2O + NADP+ + Propanal => 2 H+ + NADPH + Propionate (n-C3:0)  (cytosol)

62. Allose kinase (ALLK), EC 2.7.1.55
   all-D + ATP C10H12N5O13P3 => ADP C10H12N5O10P2 + H+ + D-Allose 6-phosphate  (cytosol)

63. Allose 6-phosphate isomerase (ALLPI), EC 5.3.1.6
   D-Allose 6-phosphate <=> Allulose 6-phosphate  (cytosol)

64. Allantoate amidohydrolase (ALLTAMH), EC 3.5.3.9
   Allantoate + 2 H+ + 2 H2O => (-)-Ureidoglycolate + CO2 + 2 Ammonium  (cytosol)

65. Ureidoglycolate dehydrogenase (URDGLYCD), EC 1.1.1.154, 1.1.1.350
   NAD+ + (-)-Ureidoglycolate => H+ + Oxalureate + NADH  (cytosol)

66. L-arabinose isomerase (ARAI), EC 5.3.1.4, 5.3.1.5
   arab-L <=> rbl-L  (cytosol)

67. L-ribulokinase (L-ribulose) (RBK_L1), EC 2.7.1.16
   ATP C10H12N5O13P3 + rbl-L => ADP C10H12N5O10P2 + H+ + ru5p-L  (cytosol)

68. L-ascorbate 6-phosphate lactonase (ASCBPL), EC 3.1.1, 3.1.1.-
   L-ascorbate-6-phosphate + H2O => H+ + 3-keto-L-gulonate-6-phosphate  (cytosol)

69. 3-keto-L-gulonate 6-phosphate decarboxylase (KG6PDC), EC 4.1.1.85
   3-keto-L-gulonate-6-phosphate + H+ => CO2 + xu5p-L  (cytosol)

70. L-xylulose 5-phosphate 3-epimerase (X5PL3E), EC 5.-.-.-, 5.1.3.22
   xu5p-L => ru5p-L  (cytosol)

71. Cinnamate dioxygenase (CINNDO), EC 1.14.12.19
   Trans-Cinnamate + H+ + NADH + O2 => NAD+ + Cis-3-(3-carboxyethenyl)-3,5-cyclohexadiene-1,2-diol  (cytosol)

72. 2,3-dihydroxycinnamate dehydrogenase (DHCIND), EC 1.3.1.87
   Cis-3-(3-carboxyethenyl)-3,5-cyclohexadiene-1,2-diol + NAD+ => H+ + 2,3-dihydroxicinnamic acid + NADH  (cytosol)

73. Cytidine hydrolase (CYTDH), EC 3.2.2.3, 3.2.2.8
   Cytidine + H2O => Cytosine + rib-D  (cytosol)

74. 2,3-diaminopropionate amonnia lyase (DAPAL), EC 4.3.1.15
   2,3-diaminopropionate + H2O => Pyruvate + 2 Ammonium  (cytosol)

75. Diacetylchitobiose-6-phosphate hydrolase (DC6PH)
   Diacetylchitobiose-6-phosphate + H2O => N-Acetyl-D-glucosamine + N-Acetyl-D-glucosamine 6-phosphate  (cytosol)

76. Dihydropteridine reductase (DHPTDNR), EC 1.5.1.34
   6,7-Dihydropteridine + 3 H+ + NADPH <=> 5,6,7,8-tetrahydropteridine + NADP+  (cytosol)

77. Dihydropteridine reductase (NADH) (DHPTDNRN), EC 1.5.1.34
   6,7-Dihydropteridine + 3 H+ + NADH <=> 5,6,7,8-tetrahydropteridine + NAD+  (cytosol)

78. 2,5-diketo-D-gluconate reductase (DKGLCNR1)
   2,5-diketo-D-gluconate + H+ + NADPH => NADP+ + 2-Dehydro-L-gulonate  (cytosol)

79. 2-Dehydro-L-gulonate reductase to gluconate (NADH) (2DGULRGx)
   2-Dehydro-L-gulonate + H+ + NADH => D-Gluconate + NAD+  (cytosol)

80. 5-dehydro-D-gluconate reductase (5DGLCNR), EC 1.1.1, 1.1.1.69
   5-Dehydro-D-gluconate + H+ + NADPH <=> NADP+ + D-Gluconate  (cytosol)

81. Gluconokinase (GNK), EC 2.7.1.12
   ATP C10H12N5O13P3 + D-Gluconate => ADP C10H12N5O10P2 + H+ + 6-Phospho-D-gluconate  (cytosol)

82. 2-Dehydro-L-gulonate reductase to gluconate (NADPH) (2DGULRGy)
   2-Dehydro-L-gulonate + H+ + NADPH => NADP+ + D-Gluconate  (cytosol)

83. 2-dehydro-L-gulonate reductase (NADH) (2DGULRx)
   2-Dehydro-L-gulonate + H+ + NADH => idon-L + NAD+  (cytosol)

84. L-idonate 5-dehydrogenase (IDOND), EC 1.1.1.264, 1.1.1.366
   5-Dehydro-D-gluconate + H+ + NADH <=> idon-L + NAD+  (cytosol)

85. 2-dehydro-L-gulonate reductase (NADPH) (2DGULRy)
   2-Dehydro-L-gulonate + H+ + NADPH => NADP+ + idon-L  (cytosol)

86. 2,5-diketo-D-gluconate reductase (NADH) (DKGLCNR2x)
   2,5-diketo-D-gluconate + H+ + NADH => 5-Dehydro-D-gluconate + NAD+  (cytosol)

87. L-indonate 5-dehydrogenase (NADP) (IDOND2), EC 1.1.1.264
   5-Dehydro-D-gluconate + H+ + NADPH => NADP+ + idon-L  (cytosol)

88. 2,5-diketo-D-gluconate reductase (NADPH) (DKGLCNR2y), EC 1.1.1, 1.1.1.215
   2,5-diketo-D-gluconate + H+ + NADPH => 5-Dehydro-D-gluconate + NADP+  (cytosol)

89. 2,3 dioxo-L-gulonate reductase (DOGULNR), EC 1.1.1.130
   2,3-Dioxo-L-gulonate + H+ + NADH => 3-Dehydro-L-gulonate + NAD+  (cytosol)

90. 3-keto-L-gulonate kinase (3KGK), EC 2.7.1.53
   3-Dehydro-L-gulonate + ATP C10H12N5O13P3 => ADP C10H12N5O10P2 + H+ + 3-keto-L-gulonate-6-phosphate  (cytosol)

91. D(-)-tartrate dehydratase (DTARTD), EC 4.2.1.81
   tartr-D => H2O + Oxaloacetate  (cytosol)

92. L-fucose isomerase (FCI), EC 5.3.1.3
   fuc-L <=> fcl-L  (cytosol)

93. L-fuculokinase (FCLK), EC 2.7.1.51
   ATP C10H12N5O13P3 + fcl-L => ADP C10H12N5O10P2 + H+ + L-Fuculose 1-phosphate  (cytosol)

94. Beta-fructofuranosidase (FFSD), EC 3.2.1.26
   H2O + Sucrose 6-phosphate => D-Glucose 6-phosphate + D-Fructose  (cytosol)

95. Formyl-CoA Transferase (FORCT), EC 2.8.3.16
   Formyl-CoA(4-) + Oxalate <=> Formate + Oxalyl-CoA  (cytosol)

96. Fructose-1-phosphate kinase (FRUK), EC 2.7.1.56
   ATP C10H12N5O13P3 + D-Fructose 1-phosphate => ADP C10H12N5O10P2 + H+ + D-Fructose 1,6-bisphosphate  (cytosol)

97. Fructoselysine 3-epimerase (FRULYSE)
   Psicoselysine <=> Fructoselysine  (cytosol)

98. Fructoselysine Kinase (FRULYSK)
   ATP C10H12N5O13P3 + Fructoselysine => ADP C10H12N5O10P2 + H+ + Fructoselysine Phosphate  (cytosol)

99. Glycerol-2-phosphate phosphatase (G2PP), EC 3.1.3.19
   Glycerol 2-phosphate + H2O => Phosphate + Glycerol  (cytosol)

100. Galactarate dehydratase (GALCTD), EC 4.2.1.42
   galct-D => H2O + 5-Dehydro-4-deoxy-D-glucarate  (cytosol)

101. 5-dehydro-4-deoxyglucarate aldolase (GLCRAL), EC 4.1.2.20
   5-Dehydro-4-deoxy-D-glucarate => Pyruvate + 2-Hydroxy-3-oxopropanoate  (cytosol)

102. Hydroxypyruvate isomerase (HPYRI), EC 5.3.1.22
   Hydroxypyruvate <=> 2-Hydroxy-3-oxopropanoate  (cytosol)

103. Tartronate semialdehyde reductase (TRSARr), EC 1.1.1, 1.1.1.60
   2-Hydroxy-3-oxopropanoate + H+ + NADH <=> NAD+ + (R)-Glycerate  (cytosol)

104. L-galactonate oxidoreductase (GALCTLO), EC 1.1.1.
   galctn-L + NAD+ => H+ + D-Tagaturonate + NADH  (cytosol)

105. Tagaturonate reductase (TAGURr), EC 1.1.1.58
   D-Altronate + NAD+ <=> H+ + D-Tagaturonate + NADH  (cytosol)

106. Galactonate dehydratase (GALCTND), EC 4.2.1.140, 4.2.1.6
   galctn-D => 2-Dehydro-3-deoxy-D-galactonate + H2O  (cytosol)

107. 2-dehydro-3-deoxygalactonokinase (DDGALK), EC 2.7.1.178, 2.7.1.58
   2-Dehydro-3-deoxy-D-galactonate + ATP C10H12N5O13P3 => ADP C10H12N5O10P2 + H+ + 2-Dehydro-3-deoxy-D-galactonate 6-phosphate  (cytosol)

108. Aldose-1-epimerase (GALM2pp), EC 5.1.3.3
   gal-bD => D-Galactose  (periplasm)

109. A-galactosidase (melibiose) (GALS3), EC 3.2.1.22
   H2O + Melibiose C12H22O11 => D-Galactose + glc-D  (cytosol)

110. Galactokinase (GALKr), EC 2.7.1.6
   ATP C10H12N5O13P3 + D-Galactose <=> ADP C10H12N5O10P2 + H+ + Alpha-D-Galactose 1-phosphate  (cytosol)

111. Glucarate dehydratase (GLCRD), EC 4.2.1.40
   D-Glucarate => H2O + 5-Dehydro-4-deoxy-D-glucarate  (cytosol)

112. Galactitol-1-phosphate dehydrogenase (GLTPD), EC 1.1.1.251, 1.1.1.
   Galactitol 1-phosphate + NAD+ <=> H+ + tag6p-D + NADH  (cytosol)

113. Phosphofructokinase (PFK_2), EC 2.7.1.11, 2.7.1.144, 2.7.1.56
   ATP C10H12N5O13P3 + tag6p-D => tagdp-D + ADP C10H12N5O10P2 + H+  (cytosol)

114. Glucuronate isomerase (D-glucuronate) (GUI1), EC 5.3.1.12
   D-Glucuronate <=> D-Fructuronate  (cytosol)

115. 4-hydroxy-2-oxopentanoate aldolase (HOPNTAL), EC 4.1.2, 4.1.2.n4, 4.1.3.39
   4-Hydroxy-2-oxopentanoate => Pyruvate + Acetaldehyde  (cytosol)

116. Aldehyde dehydrogenase (acetaldehyde, NAD) (ALDD2x), EC 1.2.1.3, 1.2.1.5
   Acetaldehyde + H2O + NAD+ => Acetate + 2 H+ + NADH  (cytosol)

117. Aldehyde dehydrogenase (acetaldehyde, NADP) (ALDD2y), EC 1.2.1.-, 1.2.1.4, 1.2.1.5
   Acetaldehyde + H2O + NADP+ => Acetate + 2 H+ + NADPH  (cytosol)

118. Hydroxypyruvate reductase (NADH) (HPYRRx), EC 1.1.1.26, 1.1.1.29, 1.1.1.81
   H+ + Hydroxypyruvate + NADH => NAD+ + (R)-Glycerate  (cytosol)

119. B-galactosidase (LACZ), EC 3.2.1.108, 3.2.1.23
   H2O + Lactose C12H22O11 => D-Galactose + glc-D  (cytosol)

120. B-galactosidase (LACZpp), EC 3.2.1.108, 3.2.1.23
   H2O + Lactose C12H22O11 => glc-D + D-Galactose  (periplasm)

121. Lyxose isomerase (LYXI), EC 5.3.1.-
   lyx-L => xylu-L  (cytosol)

122. L-xylulokinase (XYLK2), EC 2.7.1.53
   ATP C10H12N5O13P3 + xylu-L => ADP C10H12N5O10P2 + H+ + xu5p-L  (cytosol)

123. Malate decarboxylating oxidoreductase (decarboxylating) (MALDDH), EC 1.1.1.83
   mal-D + NAD+ => Pyruvate + CO2 + NADH  (cytosol)

124. 2-O-alpha-mannosyl-6-phosphate-D-glycerate hydrolase (MANPGH), EC 3.2.1.170
   H2O + 2(alpha-D-Mannosyl-6-phosphate)-D-glycerate => D-Mannose 6-phosphate + (R)-Glycerate  (cytosol)

125. Mannose 6-phosphate phosphatase (MN6PP)
   H2O + D-Mannose 6-phosphate => Phosphate + D-Mannose  (cytosol)

126. Hexokinase (D-mannose:ATP) (HEX4), EC 2.7.1.1, 2.7.1.7
   ATP C10H12N5O13P3 + D-Mannose => ADP C10H12N5O10P2 + H+ + D-Mannose 6-phosphate  (cytosol)

127. Phosphomannomutase (PMANM), EC 5.4.2.8
   D-Mannose 1-phosphate <=> D-Mannose 6-phosphate  (cytosol)

128. D-mannonate hydrolyase (MNNH), EC 4.2.1.8
   D-Mannonate => 2-Dehydro-3-deoxy-D-gluconate + H2O  (cytosol)

129. 2-dehydro-3-deoxygluconokinase (DDGLK), EC 2.7.1.178, 2.7.1.45
   2-Dehydro-3-deoxy-D-gluconate + ATP C10H12N5O13P3 => ADP C10H12N5O10P2 + 2-Dehydro-3-deoxy-D-gluconate 6-phosphate + H+  (cytosol)

130. 2-Oxobutanoate formate lyase (OBTFL), EC 2.3.1, 2.3.1.54
   2-Oxobutanoate + CoA => Propanoyl-CoA + Formate  (cytosol)

131. Oxepin-CoA hydrolase/ 3-oxo-5,6-dehydrosuberyl-CoA semialdehyde dehydrogenase (NADP+) (OXCOAHDH)
   2-oxepin-2(3H)-ylideneacetyl-CoA + 2 H2O + NADP+ => 2 H+ + NADPH + 3-oxo-5,6-dehydrosuberyl-CoA  (cytosol)

132. 3-oxo-5,6-dehydrosuberyl-CoA thiolase (OXDHCOAT), EC 2.3.1.223
   3-oxo-5,6-dehydrosuberyl-CoA + CoA => 2,3-dehydroadipyl-CoA + Acetyl-CoA  (cytosol)

133. 2,3-dehydroadipyl-CoA hydratase (DHACOAH), EC 4.2.1.17
   2,3-dehydroadipyl-CoA + H2O <=> (3S)-3-Hydroxyadipyl-CoA  (cytosol)

134. 3-hydroxyadipyl-CoA dehydrogenase (NAD+) (HADPCOADH3), EC 1.1.1.157, 1.1.1.35
   (3S)-3-Hydroxyadipyl-CoA + NAD+ <=> H+ + 3-Oxoadipyl-CoA + NADH  (cytosol)

135. Acetyl-CoA:hexanoate-CoA transferase (HXCT), EC 2.8.3.8
   Acetyl-CoA + Hexanoate (n-C6:0) => Acetate + Hexanoyl-CoA (n-C6:0CoA)  (cytosol)

136. Ring 1,2-phenylacetyl-CoA epoxidase (NADPH) (PACCOAE)
   H+ + NADPH + O2 + Phenylacetyl-CoA => NADP+ + H2O + Ring 1,2-epoxyphenylacetyl-CoA  (cytosol)

137. Phosphoglycolate phosphatase (PGLYCP), EC 3.1.3.18
   2-Phosphoglycolate + H2O => Phosphate + Glycolate C2H3O3  (cytosol)

138. Glycolate oxidase (GLYCTO2)
   Glycolate C2H3O3 + Ubiquinone-8 => Glyoxylate + Ubiquinol-8  (cytosol)

139. Glycolate oxidase (GLYCTO3)
   Glycolate C2H3O3 + Menaquinone 8 => Menaquinol 8 + Glyoxylate  (cytosol)

140. Glycolate oxidase (GLYCTO4)
   2-Demethylmenaquinone 8 + Glycolate C2H3O3 => 2-Demethylmenaquinol 8 + Glyoxylate  (cytosol)

141. Phytase (periplasm) (PHYTSpp)
   6 H2O + Myo-Inositol hexakisphosphate => 6 Phosphate + Myo-Inositol  (periplasm)

142. Phosphopentomutase 2 (deoxyribose) (PPM2), EC 5.4.2.7
   2-Deoxy-D-ribose 1-phosphate <=> 2-Deoxy-D-ribose 5-phosphate  (cytosol)

143. Phenylpropanoate Dioxygenase (PPPNDO), EC 1.14.12.19
   H+ + NADH + O2 + Phenylpropanoate => Cis-3-(3-carboxyethyl)-3,5-cyclohexadiene-1,2-diol + NAD+  (cytosol)

144. 2,3-dihydroxyphenylpropionate dehydrogenase (DHPPD), EC 1.3.1.87
   Cis-3-(3-carboxyethyl)-3,5-cyclohexadiene-1,2-diol + NAD+ => H+ + 3-(2,3-Dihydroxyphenyl)propanoate + NADH  (cytosol)

145. 2,3-dihydroxypheylpropionate 1,2-dioxygenase (HPPPNDO), EC 1.13.11.16
   3-(2,3-Dihydroxyphenyl)propanoate + O2 => 2-Hydroxy-6-oxonona-2,4-diene-1,9-dioate + H+  (cytosol)

146. 2-hydroxy-6-ketonona-2,4-dienedioic acid hydrolase (HKNDDH), EC 3.7.1.14
   H2O + 2-Hydroxy-6-oxonona-2,4-diene-1,9-dioate => Succinate + H+ + 2-Oxopent-4-enoate  (cytosol)

147. Ribose-1,5-bisphosphokinase (R15BPK), EC 2.7.4.23
   ATP C10H12N5O13P3 + D-Ribose 1,5-bisphosphate => ADP C10H12N5O10P2 + 5-Phospho-alpha-D-ribose 1-diphosphate  (cytosol)

148. Ribose 5-phosphate phosphatase (R5PPpp)
   H2O + Alpha-D-Ribose 5-phosphate => Phosphate + rib-D  (periplasm)

149. L-rhamnose isomerase (RMI), EC 5.3.1.14
   L-Rhamnose <=> L-Rhamnulose  (cytosol)

150. L(+)-tartrate dehydratase (TARTD), EC 4.2.1.32
   tartr-L => H2O + Oxaloacetate  (cytosol)

151. Taurine dioxygenase (TAUDO), EC 1.14.11.17
   2-Oxoglutarate + O2 + Taurine C2H7NO3S => Sulfite + CO2 + Succinate + H+ + Aminoacetaldehyde  (cytosol)

152. Alpha,alpha-trehalase (periplasm) (TREHpp), EC 3.2.1.28
   H2O + Trehalose => 2 glc-D  (periplasm)

153. UDP-N-acetyl-D-galactosamine pyrophosphohydrolase (periplasm) (UACGALPpp), EC 3.6.1.45
   H2O + UDP-N-acetyl-D-galactosamine => UMP C9H11N2O9P + N-Acetyl-D-galactosamine 1-phosphate + 2 H+  (periplasm)

154. N-acetyl-D-galactosamine 1-phosphatase (periplasm) (ACGAL1PPpp), EC 3.1.3.10
   N-Acetyl-D-galactosamine 1-phosphate + H2O => N-Acetyl-D-galactosamine + Phosphate  (periplasm)

155. UDP-N-acetyl-D-glucosamine pyrophosphohydrolase (periplasm) (UACGAMPpp), EC 3.6.1.45
   H2O + UDP-N-acetyl-D-glucosamine => UMP C9H11N2O9P + N-Acetyl-D-glucosamine 1-phosphate + 2 H+  (periplasm)

156. N-acetyl-D-glucosamine 1-phosphatase (periplasm) (ACGAM1PPpp), EC 3.1.3.10
   N-Acetyl-D-glucosamine 1-phosphate + H2O => Phosphate + N-Acetyl-D-glucosamine  (periplasm)

157. UDPglucose pyrophosphohydrolase (UDPGPpp), EC 3.6.1.45, 3.6.1.8, 3.6.1.9
   H2O + UDPglucose => UMP C9H11N2O9P + D-Glucose 1-phosphate + 2 H+  (periplasm)

158. UDP-D-glucuronate pyrophosphohydrolase (periplasm) (UGLCURPpp)
   H2O + UDP-D-glucuronate => UMP C9H11N2O9P + D-Glucuronate 1-phosphate + 2 H+  (periplasm)

159. Uridine hydrolase (URIH), EC 3.2.2.3
   H2O + Uridine => rib-D + Uracil  (cytosol)

160. Xylose isomerase (XYLI1), EC 5.3.1.5
   xyl-D <=> xylu-D  (cytosol)

161. Xylulokinase (XYLK), EC 2.7.1.17
   ATP C10H12N5O13P3 + xylu-D => ADP C10H12N5O10P2 + H+ + xu5p-D  (cytosol)

162. Gamma-glutamyl-gamma aminobutyric acid dehydrogenase (GGGABADr), EC 1.2.1.-
   Gamma-glutamyl-gamma-butyraldehyde + H2O + NADP+ <=> 2 H+ + NADPH + Gamma-glutamyl-gamma aminobutyric acid  (cytosol)

163. Gamma-glutamyl-gamma-aminobutyric acid hydrolase (GGGABAH), EC 3.5.1.94
   Gamma-glutamyl-gamma aminobutyric acid + H2O => glu-L + 4-Aminobutanoate  (cytosol)

164. Gamma glutamyl putrescine synthase (GGPTRCS), EC 6.3.1.11
   ATP C10H12N5O13P3 + glu-L + Putrescine => ADP C10H12N5O10P2 + H+ + Gamma-glutamyl-putrescine + Phosphate  (cytosol)

165. Gamma glutamyl putrescine oxidase (GGPTRCO)
   Gamma-glutamyl-putrescine + H2O + O2 => Hydrogen peroxide + Ammonium + Gamma-glutamyl-gamma-butyraldehyde  (cytosol)